EMBL GEMs Vibrio genomosp F10 str ZF 129: Glycine, serine, alanine, and threonine metabolism
Organism: Vibrio genomosp F10 str ZF 129
3 reactions and 3 genes.
The model file names no subsystems; reactions are grouped by the subsystem or pathway that their identifiers have in BiGG, VMH, KEGG or MetaCyc, so a group may be only a fragment of its pathway.

- L-2-Amino-3-oxobutanoate + CoA → Acetyl-CoA + Glycine in the cytosol. Glycine C acetyltransferase  irreversible (EC 2.3.1.37), encoded by WP_017039396.1.
- L-Allo-threonine → Acetaldehyde + Glycine in the cytosol. L-allo-Threonine Aldolase (EC 4.1.2.5), encoded by WP_017038851.1 or WP_017041368.1.
- L-Threonine → Acetaldehyde + Glycine in the cytosol. Threonine aldolase (EC 4.1.2.5), encoded by WP_017038851.1 or WP_017041368.1.